One subsystem of CP050291 (sDiegoMart/coralme), a genome-scale metabolic model of an organism or community that the file does not name: 17 reactions and 14 genes.
The model file names no subsystems; reactions are grouped by the subsystem or pathway that their identifiers have in BiGG, VMH, KEGG or MetaCyc, so a group may be only a fragment of its pathway.

reaction | equation | compartment | EC | gene rule | PMID
3-hydroxyisobutyryl-CoA hydrolase | H2O + (S)-3-Hydroxyisobutyryl-CoA -> H+ + CoA + 3-Hydroxy-2-methylpropanoate | cytosol | 3.1.2.4 | - | -
Acetolactate synthase | H+ + 2 Pyruvate -> CO2 + (S)-2-Acetolactate | cytosol | 2.2.1.6 | G_PA14_09820 or (G_PA14_62150 and G_PA14_62160) | -
Ketol-acid reductoisomerase (2,3-dihydroxy-3-methylbutanoate) | NADP+ + (R)-2,3-Dihydroxy-3-methylbutanoate <-> H+ + NADPH + (S)-2-Acetolactate | cytosol | 1.1.1.383, 1.1.1.86 | G_PA14_62130 | -
Acyl CoA dehydrogenase  isobutyryl CoA | O2 + 2 Isobutyryl-CoA -> 2 H2O + 2 2-Methylprop-2-enoyl-CoA | cytosol | 1.3.99.2 | G_PA14_31540 | -
Dihydroxy-acid dehydratase (2,3-dihydroxy-3-methylbutanoate) | (R)-2,3-Dihydroxy-3-methylbutanoate -> H2O + 3-Methyl-2-oxobutanoate | cytosol | 4.2.1.9 | G_PA14_04630 | -
2-isopropylmalate synthase | H2O + 3-Methyl-2-oxobutanoate + Acetyl-CoA -> H+ + CoA + 3-Carboxy-3-hydroxy-4-methylpentanoate | cytosol | 2.3.3.13 | G_PA14_15030 | -
2-isopropylmalate hydratase | H2O + 2-Isopropylmaleate <-> 3-Carboxy-3-hydroxy-4-methylpentanoate | cytosol | 4.2.1.33, 4.2.1.35 | G_PA14_23750 and G_PA14_23760 | -
Valine transaminase | 2-Oxoglutarate + L-Valine <-> L-Glutamate + 3-Methyl-2-oxobutanoate | cytosol | 2.6.1.42, 2.6.1.6 | G_PA14_66260 | -
Isoleucine transaminase | 2-Oxoglutarate + L-Isoleucine <-> L-Glutamate + (S)-3-Methyl-2-oxopentanoate | cytosol | 2.6.1.42 | G_PA14_66260 | -
Leucine transaminase (irreversible) | L-Glutamate + 4-Methyl-2-oxopentanoate -> 2-Oxoglutarate + L-Leucine | cytosol | 2.6.1.42, 2.6.1.6, 2.6.1.67 | G_PA14_66260 | -
3-isopropylmalate dehydrogenase | NAD+ + 3-Carboxy-2-hydroxy-4-methylpentanoate -> H+ + NADH + 3-Carboxy-4-methyl-2-oxopentanoate | cytosol | 1.1.1.85 | G_PA14_23790 | -
2-Oxo-4-methyl-3-carboxypentanoate decarboxylation | H+ + 3-Carboxy-4-methyl-2-oxopentanoate -> CO2 + 4-Methyl-2-oxopentanoate | cytosol | 1.1.1.85 | G_PA_s0001 | -
3-isopropylmalate dehydratase | 3-Carboxy-2-hydroxy-4-methylpentanoate <-> H2O + 2-Isopropylmaleate | cytosol | 4.2.1.33, 4.2.1.35 | G_PA14_23750 and G_PA14_23760 | -
L-threonine deaminase | L-Threonine -> Ammonium + 2-Oxobutanoate | cytosol | 4.3.1.19 | G_PA14_04320 or G_PA14_04320 or G_PA14_53260 | -
2-aceto-2-hydroxybutanoate synthase | H+ + Pyruvate + 2-Oxobutanoate -> CO2 + (S)-2-Aceto-2-hydroxybutanoate | cytosol | 2.2.1.6 | G_PA14_09820 or (G_PA14_62150 and G_PA14_62160) | -
Ketol-acid reductoisomerase (2-Acetolactate) | H+ + NADPH + (S)-2-Aceto-2-hydroxybutanoate <-> NADP+ + (R)-2,3-Dihydroxy-3-methylpentanoate | cytosol | 1.1.1.86 | G_PA14_62130 | -
Dihydroxy-acid dehydratase (2,3-dihydroxy-3-methylpentanoate) | (R)-2,3-Dihydroxy-3-methylpentanoate -> H2O + (S)-3-Methyl-2-oxopentanoate | cytosol | 4.2.1.9, 4.2.1.96 | G_PA14_04630 | -

Subsystem: Valine, leucine, and isoleucine metabolism